One subsystem of 2702.179 (emmamglass/Gardnerella_Pangenome), a genome-scale metabolic model of Gardnerella vaginalis: 7 reactions and 6 genes.
The model file names no subsystems; reactions are grouped by the subsystem or pathway that their identifiers have in BiGG, VMH, KEGG or MetaCyc, so a group may be only a fragment of its pathway.
Identifiers like gva:HMPREF0424_0498 are KEGG genes, often of other species, which seem to stand in for this genome's matching genes.

- 5'-Deoxy-5-fluorocytidine + H2O + H+ ⇌ Doxifluridine + NH3 in the cytosol. 5'-deoxy-5-fluorocytidine aminohydrolase (EC 3.5.4.5), encoded by gva:HMPREF0424_0498.
- 5-FU + Ribose 1-phosphate → 5-Fluorouridine + Phosphate in the cytosol. 5-fluorouridine:phosphate alpha-D-ribosyltransferase (EC 2.4.2.3), encoded by pbf:CFX0092_A2771.
- 6-Methylmercaptopurine + PRPP ⇌ 6-Methylthioinosine-5'-monophosphate + PPi + H+ in the cytosol. 6-Methylthiopurine 5'-Monophosphate Ribonucleotide:Diphosphate Phospho-D-Ribosyltransferase (EC 2.4.2.8), encoded by gva:HMPREF0424_1133.
- Mercaptopurine + PRPP ⇌ 6-Thioinosine 5'-monophosphate + PPi + H+ in the cytosol. 6-Thioinosine 5'-Monophosphate:Diphosphate Phospho-D-Ribosyltransferase (EC 2.4.2.8), encoded by gva:HMPREF0424_1133.
- H2O + NAD + 6-Thioinosine 5'-monophosphate ⇌ 6-Thioxanthine 5'-monophosphate + NADH + H+ in the cytosol. 6-thioinosine 5'-monophosphate:NAD+ oxidoreductase (EC 1.1.1.205), encoded by gva:HMPREF0424_1082 or gva:HMPREF0424_0814.
- H2O + ATP + L-Glutamine + 6-Thioxanthine 5'-monophosphate ⇌ 6-Thioguanosine monophosphate + PPi + AMP + L-Glutamate + 3 H+ in the cytosol. 6-Thioxanthine 5'-Monophosphate:L-Glutamine Amido-Ligase (Amp-Forming) (EC 6.3.5.2), encoded by gva:HMPREF0424_0626.
- Thioguanine + PRPP ⇌ 6-Thioguanosine monophosphate + PPi + H+ in the cytosol. 6-Thioguanosine Monophosphate:Diphosphate Phospho-D-Ribosyltransferase (EC 2.4.2.8), encoded by gva:HMPREF0424_1133.

Genes: gva:HMPREF0424_0498, pbf:CFX0092_A2771, gva:HMPREF0424_1133, gva:HMPREF0424_1082, gva:HMPREF0424_0814, gva:HMPREF0424_0626

Subsystem: Drug metabolism - other enzymes